One subsystem of GCA_900475675.1 (dienerlab/2026_strain_course), a genome-scale metabolic model of an organism or community that the file does not name: 4 reactions and 3 genes.

1. ATP:nicotinamide-nucleotide adenylyltransferase, EC 2.7.7.18
   ATP + Nicotinamide ribonucleotide <-> PPi + NAD  (cytosol)
   Genes: LS483403_1_1426

2. Nicotinate-nucleotide:pyrophosphate phosphoribosyltransferase (carboxylating), EC 2.4.2.19
   H+ + PRPP + Quinolinate -> PPi + CO2 + Nicotinate ribonucleotide  (cytosol)
   Genes: LS483403_1_1497

3. ATP:nicotinamide-nucleotide adenylyltransferase, EC 2.7.7.18
   ATP + Nicotinate ribonucleotide <-> PPi + Deamido-NAD  (cytosol)
   Genes: LS483403_1_1426

4. deamido-NAD+:ammonia ligase (AMP-forming), EC 6.3.1.5
   ATP + NH3 + Deamido-NAD -> PPi + 2 H+ + NAD + AMP  (cytosol)
   Genes: LS483403_1_356

Subsystem: NAD biosynthesis from 2-amino-3-carboxymuconate semialdehyde